One subsystem of AGORA2 Cutibacterium acnes HL027PA1, a genome-scale metabolic model of Cutibacterium acnes HL027PA1, version 2.01: 8 reactions and 15 genes.

reaction | equation | compartment | EC | gene rule | PMID
2-dehydro-3-deoxy-6-phosphogalactonate aldolase | 2-Dehydro-3-deoxy-D-galactonate 6-phosphate <-> Glyceraldehyde 3-phosphate + Pyruvate | cytosol | 4.1.2.21 | WP_002517487.1 or HMPREF9609_RS03195 | -
3-Ketolactose galactohydrolase | 3-Ketolactose + Water <-> 3-Keto-beta-D-galactose + beta D-glucose | cytosol | - | HMPREF9609_RS10030 or WP_002525147.1 or WP_002525148.1 or HMPREF9609_RS10025 or HMPREF9609_RS11045 | -
b-galactosidase | Water + Lactose -> D-Galactose + D-glucose | cytosol | 3.2.1.23 | (HMPREF9609_RS10030 or WP_002525147.1 or WP_002525148.1 or HMPREF9609_RS10025 or HMPREF9609_RS11045) or (HMPREF9609_RS10030 or WP_002525147.1 or WP_002525148.1 or HMPREF9609_RS10025 or HMPREF9609_RS11045) | -
Galactokinase | ATP + D-Galactose -> ADP + D-galactopyranose 1-phosphate + proton | cytosol | 2.7.1.6 | HMPREF9609_RS04825 or WP_002524531.1 or HMPREF9609_RS08215 or WP_002515823.1 | -
UDPglucose-Hexose-1-Phosphate Uridylyltransferase | D-galactopyranose 1-phosphate + UDPglucose <-> D-Glucose 1-phosphate + UDP-D-galactose(2-) | cytosol | 2.7.7.12 | - | -
UTP-Glucose-1-Phosphate Uridylyltransferase | D-Glucose 1-phosphate + proton + UTP <-> Diphosphate + UDPglucose | cytosol | 2.7.7.9 | WP_002516708.1 or HMPREF9609_RS02205 | -
UDPglucose 4-Epimerase | UDPglucose <-> UDP-D-galactose(2-) | cytosol | 5.1.3.2 | HMPREF9609_RS04185 | -
1,4-Lactone hydroxyacylhydrolase | 1,4-Lactone + Water <-> 4-Hydroxyacid + proton | cytosol | - | WP_002529620.1 | -

Subsystem: Galactose metabolism